Inorganic Ion Transport and Metabolism in Blochmannia endosymbiont of Polyrhachis (Hedomyrma) turneri
Subsystem of KBase model GCF_000973505.1, a genome-scale metabolic model of Blochmannia endosymbiont of Polyrhachis (Hedomyrma) turneri. It holds 4 reactions and 6 genes.
The model file names no subsystems; reactions are grouped by the subsystem or pathway that their identifiers have in BiGG, VMH, KEGG or MetaCyc, so a group may be only a fragment of its pathway.

reaction | equation | compartment | EC | gene rule | PMID
rxn05150_c0: zinc transport via ABC system | H2O [cytosol] + ATP [cytosol] + Zn2+ [extracellular space] → ADP [cytosol] + Phosphate [cytosol] + Zn2+ [cytosol] + H+ [cytosol] | several | 3.A.1.15.-, 7.2.2.s | BTURN675_RS00190 and BTURN675_RS00195 | -
rxn05153_c0: sulfate-transporting ATPase | H2O [cytosol] + ATP [cytosol] + Sulfate [extracellular space] → ADP [cytosol] + Phosphate [cytosol] + Sulfate [cytosol] + H+ [cytosol] | several | 3.6.3.25 | BTURN675_RS02520 and BTURN675_RS02530 and BTURN675_RS02525 and BTURN675_RS02515 | -
rxn05195_c0: ATP phosphohydrolase (ferric-ion-transporting) | H2O [cytosol] + ATP [cytosol] + fe3 [extracellular space] → ADP [cytosol] + Phosphate [cytosol] + H+ [cytosol] + fe3 [cytosol] | several | 3.6.3.30, 7.2.2.e | - | -
rxn05176_c0: thiosulfate transport via ABC system | H2O [cytosol] + ATP [cytosol] + H2S2O3 [extracellular space] → ADP [cytosol] + Phosphate [cytosol] + H+ [cytosol] + H2S2O3 [cytosol] | several | 3.6.3.25, 7.3.2.d | BTURN675_RS02530 or BTURN675_RS02515 | -

Genes: BTURN675_RS00190, BTURN675_RS00195, BTURN675_RS02520, BTURN675_RS02530, BTURN675_RS02525, BTURN675_RS02515